Transport of unknown mechanism in an organism or community that the file does not name
Subsystem of SRR9275144.asm1 (Gibbons-Lab/2021_microbiome_course_data), a genome-scale metabolic model of an organism or community that the file does not name. It holds 8 reactions and 1 gene.
The model file names no subsystems; reactions are grouped by the subsystem or pathway that their identifiers have in BiGG, VMH, KEGG or MetaCyc, so a group may be only a fragment of its pathway.

1. 4 Aminobenzoate mitochondrial transport via diffusion (4ABZt)
   4-Aminobenzoate [cytosol] <=> 4-Aminobenzoate [extracellular space]
   MetaNetX MNXR94995

2. Acetamide transport, extracellular (ADtr)
   Acetamide [extracellular space] => Acetamide [cytosol]
   MetaNetX MNXR95496

3. Release of biotin across the basolatral membrane (BTNTe)
   Biotin [cytosol] <=> Biotin [extracellular space]
   Rhea 28458, 28459; MetaNetX MNXR96333

4. DH23t
   2,3-Dihydroxybenzoate [cytosol] + H+ [cytosol] => 2,3-dihydroxybenzoate [extracellular space]

5. DHPt
   4,5-dihydroxy-2,3-pentanedione [cytosol] => 4,5-dihydroxy-2,3-pentanedione [extracellular space]

6. HAMt
   Hydroxylamine [extracellular space] => Hydroxylamine [cytosol]

7. IBTOLt
   Isobutanol [cytosol] => Isobutanol [extracellular space]

8. Inorganic phosphate exchange, diffusion (PIt)
   Phosphate [cytosol] => Phosphate [extracellular space]
   Genes: k141_130_91
   Rhea 32823, 32824; MetaNetX MNXR102871